TBepi2057_SEED_model (joshamilton/Hamilton_acI_2017): Exchange and demand reactions
Organism: an organism or community that the file does not name
50 reactions.

Boundary reactions, extracellular_0, both ways: met-L-ala-L; L-Valine; Ala-Leu; Thyminose; Gly-Cys; Vitamin B12; Phosphate; Gly-Tyr; Spermidine; K+; Cys-Gly; ala-L-glu-L; gly-asp-L; Ala-His; Gly-Leu; D-Ribose; ala-L-asp-L; Ala-Gln; L-Isoleucine; NH3; L-Leucine; Fe2+; Cl-; BIOT; gly-glu-L; Mn2+; Gly-Gln; gly-asn-L; Cytosine; Ni2+; Sulfate; L-alanylglycine; Cbl; Thiamin; Gly-Met; Uracil; Xylose; Gly-Phe; Urea; Putrescine; Vitamin B12r; ala-L-Thr-L; gly-pro-L; Allantoin; Mg; fe3; H2O; CO2; O2.
Boundary reactions, cytosol_0, both ways: Biomass.